De Novo Triacylglycerol Biosynthesis TG(18:4(6Z,9Z,12Z,15Z)/20:3(5Z,8Z,11Z)/24:0) (SMP0091363, PW092383)

Organism: Rattus norvegicus
Category: Metabolic

Reactions and transport
1. NADH + Dihydroxyacetone phosphate + Hydrogen Ion => NAD + Glycerol 3-phosphate; catalyst: Glycerol-3-phosphate dehydrogenase [NAD(+)], cytoplasmic (Gpd1l)
2. Glycerol 3-phosphate + Stearidonoyl-CoA => Coenzyme A + LPA(18:4(6Z,9Z,12Z,15Z)/0:0); catalyst: Glycerol-3-phosphate acyltransferase 2, mitochondrial (Gpat2)
3. Transport: LPA(18:4(6Z,9Z,12Z,15Z)/0:0) [Mitochondrial Outer Membrane] => LPA(18:4(6Z,9Z,12Z,15Z)/0:0) [Endoplasmic Reticulum Membrane]
4. LPA(18:4(6Z,9Z,12Z,15Z)/0:0) + Meadoyl-CoA => Coenzyme A + PA(18:4(6Z,9Z,12Z,15Z)/20:3(5Z,8Z,11Z)); catalyst: 1-acylglycerol-3-phosphate O-acyltransferase 1
5. Water + PA(18:4(6Z,9Z,12Z,15Z)/20:3(5Z,8Z,11Z)) => DG(18:4(6Z,9Z,12Z,15Z)/20:3(5Z,8Z,11Z)/0:0) + Phosphate; catalyst: Lipin 2
6. Tetracosanoyl-CoA + DG(18:4(6Z,9Z,12Z,15Z)/20:3(5Z,8Z,11Z)/0:0) => Coenzyme A + TG(18:4(6Z,9Z,12Z,15Z)/20:3(5Z,8Z,11Z)/24:0); catalyst: Diacylglycerol O-acyltransferase (Dgat1)

Linked pathways
Glycolysis via Dihydroxyacetone phosphate

Proteins
Glycerol-3-phosphate dehydrogenase [NAD(+)] (Gpd1l, D3ZAP9); Glycerol-3-phosphate acyltransferase 2, mitochondrial (Gpat2, D3ZI76); 1-acylglycerol-3-phosphate O-acyltransferase 1; Lipin 2; Diacylglycerol O-acyltransferase 1 (Dgat1, Q9ERM3)

Metabolites
Coenzyme A; DG(18:4(6Z,9Z,12Z,15Z)/20:3(5Z,8Z,11Z)/0:0); Dihydroxyacetone phosphate; Glycerol 3-phosphate; Hydrogen Ion; LPA(18:4(6Z,9Z,12Z,15Z)/0:0); Meadoyl-CoA; NAD; NADH; PA(18:4(6Z,9Z,12Z,15Z)/20:3(5Z,8Z,11Z)); Phosphate; Stearidonoyl-CoA; TG(18:4(6Z,9Z,12Z,15Z)/20:3(5Z,8Z,11Z)/24:0); Tetracosanoyl-CoA; Water

Summary
A triglyceride (TG, triacylglycerol, TAG, or triacylglyceride) is an ester derived from glycerol and three fatty acids. Triglycerides are the main constituents of body fat in humans and other animals, as well as vegetable fat. They are also present in the blood to enable the bidirectional transference of adipose fat and blood glucose from the liver, and are a major component of human skin oils (Wikipedia). De novo biosynthesis of triglycerides is also known as the phosphatidic acid pathway, and it is mainly associated with the liver and adipose tissue. All membrane-localized enzymes are coloured dark green in the image. First, dihydroxyacetone phosphate (or glycerone phosphate) from glycolysis is used by the cytosolic enzyme glycerol-3-phosphate dehydrogenase [NAD(+)] to synthesize sn-glycerol 3-phosphate. Second, the mitochondrial outer membrane enzyme glycerol-3-phosphate acyltransferase esterifies an acyl-group to the sn-1 position of sn-glycerol 3-phosphate to form 1-acyl-sn-glycerol 3-phosphate (lysophosphatidic acid or LPA). The next three steps are localized to the endoplasmic reticulum membrane. The enzyme 1-acyl-sn-glycerol-3-phosphate acyltransferase converts LPA into phosphatidic acid (1,2-diacyl-sn-glycerol 3-phosphate) by esterifying an acyl-group to the sn-2 position of the glycerol backbone. Next, magnesium-dependent phosphatidate phosphatase catalyzes the conversion of phosphatidic acid into diacylglycerol. Last, the enzyme diacylglycerol O-acyltransferase synthesizes triacylglycerol from diacylglycerol and a fatty acyl-CoA.